One subsystem of Thiomicrospira_crunogena_XCL-2_SEED_model (yw595/SEED), a genome-scale metabolic model of Hydrogenovibrio crunogenus: 4 reactions and 4 genes.

1. 6-Carboxyhexanoyl-CoA:L-alanine C-carboxyhexanoyltransferase, EC 2.3.1.47
   L-Alanine + H+ + Pimeloyl-CoA -> CoA + CO2 + 8-Amino-7-oxononanoate  (cytosol)
   Genes: peg.1259

2. S-Adenosyl-L-methionine:8-amino-7-oxononanoate aminotransferase, EC 2.6.1.62
   S-Adenosyl-L-methionine + 8-Amino-7-oxononanoate <-> 7-8-Diaminononanoate + S-Adenosyl-4-methylthio-2-oxobutanoate  (cytosol)
   Genes: peg.1466

3. 7,8-Diaminononanoate:carbon-dioxide cyclo-ligase, EC 6.3.3.3
   ATP + CO2 + 7-8-Diaminononanoate -> ADP + Phosphate + 3 H+ + Dethiobiotin  (cytosol)
   Genes: peg.2115

4. Biotin:CoA ligase (AMP-forming), EC 6.2.1.11
   PPi + Biotinyl-5-AMP -> ATP + H+ + BIOT  (cytosol)
   Genes: peg.690

Genes: peg.2115, peg.1466, peg.1259, peg.690

Subsystem: Biotin biosynthesis